Biosynthesis of siderophore group nonribosomal peptides - Salmonella enterica subsp. enterica serovar Typhimurium DT104
KEGG pathway send01053
Organism: Salmonella enterica subsp. enterica serovar Typhimurium DT104 (Prokaryotes > Bacteria > Enterobacteria > Salmonella)
The steps and any description are KEGG's general ones. This genome's genes are matched to them by orthology.
Class: Metabolism > Metabolism of terpenoids and polyketides

Reactions:
  Chorismate <=> Isochorismate (R01717, EC 5.4.4.2). Catalysed by isochorismate synthase: entC (DT104_06231); menaquinone-specific isochorismate synthase: menF (DT104_23681).
  Isochorismate => (2S,3S)-2,3-Dihydro-2,3-dihydroxybenzoate. Isochorismate + H2O <=> (2S,3S)-2,3-Dihydro-2,3-dihydroxybenzoate + Pyruvate (R03037, EC 3.3.2.1). Catalysed by bifunctional isochorismate lyase / aryl carrier protein: entB (DT104_06251).
  (2S,3S)-2,3-Dihydro-2,3-dihydroxybenzoate => 2,3-Dihydroxybenzoate. (2S,3S)-2,3-Dihydro-2,3-dihydroxybenzoate + NAD+ <=> 2,3-Dihydroxybenzoate + NADH + H+ (R01505, EC 1.3.1.28). Catalysed by 2,3-dihydro-2,3-dihydroxybenzoate dehydrogenase: entA (DT104_06261).
  2,3-Dihydroxybenzoate => Enterochelin. 6 ATP + 3 2,3-Dihydroxybenzoate + 3 L-Serine <=> Enterochelin + 6 AMP + 6 Diphosphate (R07644, EC 6.3.2.14). Catalysed by bifunctional isochorismate lyase / aryl carrier protein: entB; enterobactin synthetase component D / holo-[acyl-carrier protein] synthase: entD (DT104_06121); 2,3-dihydroxybenzoate---[aryl-carrier protein] ligase: entE (DT104_06241); L-serine---[L-seryl-carrier protein] ligase: entF (DT104_06161).

Other genes on the map:
  ybdB (DT104_06271): conserved hypothetical protein [K24147]
